Tyrosine metabolism - Bacillus velezensis JS25R
KEGG pathway bmp00350
Organism: Bacillus velezensis JS25R (Prokaryotes > Bacteria > Bacilli > Bacillus)
Projected from a reference pathway through KEGG orthologs, so not all of it need apply to this organism.
Class: Metabolism > Amino acid metabolism

[Reactions]
L-Tyrosine <=> 3-(4-Hydroxyphenyl)pyruvate. L-Tyrosine + 2-Oxoglutarate <=> 3-(4-Hydroxyphenyl)pyruvate + L-Glutamate (R00734, EC 2.6.1.1, 2.6.1.9). Catalysed by aspartate aminotransferase: NG74_00660, NG74_02150; histidinol-phosphate aminotransferase: hisC (NG74_02177); aspartate aminotransferase: aspC (NG74_00987).
4-Hydroxyphenylacetate => 3,4-Dihydroxyphenylacetate. 4-Hydroxyphenylacetate + Oxygen + NADH + H+ <=> 3,4-Dihydroxyphenylacetate + NAD+ + H2O (R02698, EC 1.14.14.9). Catalysed by 4-hydroxyphenylacetate 3-monooxygenase: NG74_00247.
Succinate semialdehyde => Succinate. Succinate semialdehyde + NAD+ + H2O <=> Succinate + NADH + H+ (R00713, EC 1.2.1.16). Catalysed by succinate-semialdehyde dehydrogenase / glutarate-semialdehyde dehydrogenase: gabD (NG74_00393).
Succinate semialdehyde => Succinate. Succinate semialdehyde + NADP+ + H2O <=> Succinate + NADPH + H+ (R00714, EC 1.2.1.16, 1.2.1.79). Catalysed by succinate-semialdehyde dehydrogenase / glutarate-semialdehyde dehydrogenase: gabD.
3-Hydroxyphenylacetate => 3,4-Dihydroxyphenylacetate. 3-Hydroxyphenylacetate + Oxygen + NADH + H+ <=> 3,4-Dihydroxyphenylacetate + NAD+ + H2O (R03299, EC 1.14.14.9). Catalysed by 4-hydroxyphenylacetate 3-monooxygenase: NG74_00247.
3,4-Dihydroxyphenylethyleneglycol <=> 3,4-Dihydroxymandelaldehyde. 3,4-Dihydroxyphenylethyleneglycol + NAD+ <=> 3,4-Dihydroxymandelaldehyde + NADH + H+ (R04880, EC 1.1.1.1). Catalysed by S-(hydroxymethyl)glutathione dehydrogenase / alcohol dehydrogenase: fdhA (NG74_00338), fdm (NG74_00561); alcohol dehydrogenase, propanol-preferring: adh_1 (NG74_01817).
